Vibrio Natriegens GEM (stelmo/VibrioNatriegens): Transport (part 1 of 3)
Organism: Vibrio natriegens
438 reactions and 191 genes.
The model file names no subsystems; reactions are grouped by the subsystem or pathway that their identifiers have in BiGG, VMH, KEGG or MetaCyc, so a group may be only a fragment of its pathway.

1. Diffusion thymidine (DF_17748)
   thymidine [extracellular] <-> thymidine [periplasm]

2. Permease thymidine (PERM_17748)
   thymidine [periplasm] <-> thymidine [cytosol]

3. Diffusion ethanol (DF_16236)
   ethanol [extracellular] <-> ethanol [periplasm]

4. Permease ethanol (PERM_16236)
   ethanol [periplasm] <-> ethanol [cytosol]

5. Diffusion L-arginine (DF_32682)
   L-arginine [extracellular] <-> L-arginine [periplasm]

6. Symport H(+)::L-arginine (SYM_15378_32682)
   H(+) [periplasm] + L-arginine [periplasm] <-> H(+) [cytosol] + L-arginine [cytosol]
   Genes: puuP [PN96_RS21990] or puuP [PN96_RS22035] or gabP [PN96_RS16060] or yjeH [PN96_RS18150]

7. Antiport L-arginine::L-ornithine (ANTI_32682_46911)
   L-arginine [cytosol] + L-ornithine [periplasm] <-> L-arginine [periplasm] + L-ornithine [cytosol]
   Genes: ydgI [PN96_RS21655]

8. Transport L-arginine ABC (ABC_32682)
   H2O [cytosol] + ATP [cytosol] + L-arginine [periplasm] -> H(+) [cytosol] + L-arginine [cytosol] + phosphate [cytosol] + ADP [cytosol]
   Genes: (artQ [PN96_RS21605] and artI [PN96_RS21610] and artM [PN96_RS21600] and artP [PN96_RS21615]) or (hisP [PN96_RS08545] and yhdZ [PN96_RS05575] and hisM [PN96_RS08530] and hisQ [PN96_RS08535] and yhdW [PN96_RS05590] and yhdY [PN96_RS05580] and argT [PN96_RS08540] and yhdX [PN96_RS05585]) or (yhdX [PN96_RS05015] and yhdW [PN96_RS05010] and yhdZ [PN96_RS05025] and yhdY [PN96_RS05020])

9. Diffusion L-alanine (DF_57972)
   L-alanine [extracellular] <-> L-alanine [periplasm]

10. Symport H(+)::L-alanine (SYM_15378_57972)
   H(+) [periplasm] + L-alanine [periplasm] <-> H(+) [cytosol] + L-alanine [cytosol]
   Genes: puuP [PN96_RS21990] or puuP [PN96_RS22035] or gabP [PN96_RS16060] or yjeH [PN96_RS18150]

11. Symport Na(+)::L-alanine (SYM_29101_57972)
   Na(+) [periplasm] + L-alanine [periplasm] <-> Na(+) [cytosol] + L-alanine [cytosol]
   Genes: yaaJ [PN96_RS10530] or yaaJ [PN96_RS05210] or yaaJ [PN96_RS11165] or yaaJ [PN96_RS21595] or (yaaJ [PN96_RS11165] and yaaJ [PN96_RS21595]) or yaaJ [PN96_RS05210] or yaaJ [PN96_RS10530] Closed in the default model.

12. Symport formate::Na(+) (SYM_15740_29101)
   formate [periplasm] + Na(+) [periplasm] <-> formate [cytosol] + Na(+) [cytosol]
   Genes: citT [PN96_RS07405] or citT [PN96_RS06240] or yfbS [PN96_RS11980] or yfbS [PN96_RS12470] or citT [PN96_RS14645] or ybhI [PN96_RS20210] Closed in the default model.

13. Symport H(+)::formate (SYM_15378_15740)
   H(+) [periplasm] + formate [periplasm] <-> H(+) [cytosol] + formate [cytosol]
   Genes: focA [PN96_RS20605] or yiaO [PN96_RS20275] or yiaM [PN96_RS20270] or yiaO [PN96_RS19570] or dctP [PN96_RS23510] or yiaN [PN96_RS20265] or dctQ [PN96_RS04195] or yiaO [PN96_RS20440] or yiaM [PN96_RS09120] or yiaN [PN96_RS18430] or yiaN [PN96_RS22515] or dctQ [PN96_RS19565] or yiaN [PN96_RS22190] or xxx [PN96_RS11870] or dctQ [PN96_RS20430] or yiaN [PN96_RS23520] or yiaM [PN96_RS23515] or yiaN [PN96_RS19560] or yiaO [PN96_RS22330] or dctQ [PN96_RS22195] or yiaO [PN96_RS18740] or focA [PN96_RS21060] or yiaO [PN96_RS09125] or yiaN [PN96_RS09115] or yfcC [PN96_RS18635] or yiaN [PN96_RS04200] or yiaN [PN96_RS20435] or yiaO [PN96_RS22525] or yiaO [PN96_RS04190] or dctP [PN96_RS18900] or yiaN [PN96_RS22320] or yiaN [PN96_RS18890] or yiaN [PN96_RS23235] or yiaN [PN96_RS18845] or dctQ [PN96_RS23230] or yiaN [PN96_RS18750] or dctQ [PN96_RS22520] or yiaM [PN96_RS18745] or yiaO [PN96_RS18855] or yiaM [PN96_RS22325] or focA [PN96_RS07820] or dctQ [PN96_RS18850] or yiaN [PN96_RS18700] or dcuC [PN96_RS20115] or dctQ [PN96_RS18895] or yiaO [PN96_RS23225] or yiaO [PN96_RS22200]

14. Symport Na(+)::glycine (SYM_29101_57305)
   Na(+) [periplasm] + glycine [periplasm] <-> Na(+) [cytosol] + glycine [cytosol]
   Genes: yaaJ [PN96_RS10530] or yaaJ [PN96_RS05210] or yaaJ [PN96_RS11165] or yaaJ [PN96_RS21595] Closed in the default model.

15. Symport xanthine::Na(+) (SYM_17712_29101)
   xanthine [periplasm] + Na(+) [periplasm] <-> xanthine [cytosol] + Na(+) [cytosol]
   Genes: nupX [PN96_RS09245] or nupX [PN96_RS01765] or psuT [PN96_RS17150] Closed in the default model.

16. Symport H(+)::xanthine (SYM_15378_17712)
   H(+) [periplasm] + xanthine [periplasm] <-> H(+) [cytosol] + xanthine [cytosol]
   Genes: xxx [PN96_RS10460] or ybbW [PN96_RS06405] or ybbW [PN96_RS22170] or uraA [PN96_RS02475] or xxx [PN96_RS17715] or adeP [PN96_RS10290] or xanP [PN96_RS12755] or xanP [PN96_RS17800]

17. oxaloacetate decarboxylase (Na(+) extruding) (oad)
   H(+) [cytosol] + oxaloacetate [cytosol] + 2 Na(+) [cytosol] <-> pyruvate [cytosol] + CO2 [cytosol] + 2 Na(+) [periplasm]
   Genes: oadB [PN96_RS01245] and accB [PN96_RS01240] and oadG [PN96_RS01235]

18. Permease pyruvate (PERM_15361)
   pyruvate [periplasm] <-> pyruvate [cytosol]

19. Symport adenine::Na(+) (SYM_16708_29101)
   adenine [periplasm] + Na(+) [periplasm] <-> adenine [cytosol] + Na(+) [cytosol]
   Genes: nupX [PN96_RS09245] or nupX [PN96_RS01765] or psuT [PN96_RS17150] Closed in the default model.

20. Symport H(+)::adenine (SYM_15378_16708)
   H(+) [periplasm] + adenine [periplasm] <-> H(+) [cytosol] + adenine [cytosol]
   Genes: xxx [PN96_RS10460] or ybbW [PN96_RS06405] or ybbW [PN96_RS22170]

21. Antiporter Na/H (NhaB) (ANTI_15378_29101_NhaB)
   3 H(+) [cytosol] + 2 Na(+) [periplasm] <-> 3 H(+) [periplasm] + 2 Na(+) [cytosol]
   Genes: nhaB [PN96_RS03465] Closed in the default model.

22. Symport Na(+)::acetate (SYM_29101_30089)
   Na(+) [periplasm] + acetate [periplasm] <-> Na(+) [cytosol] + acetate [cytosol]
   Genes: citT [PN96_RS07405] or citT [PN96_RS06240] or yfbS [PN96_RS11980] or yfbS [PN96_RS12470] or actP [PN96_RS14445] or citT [PN96_RS14645] or ybhI [PN96_RS20210] Closed in the default model.

23. Symport (S)-malate::Na(+) (SYM_15589_29101)
   (S)-malate [periplasm] + Na(+) [periplasm] <-> (S)-malate [cytosol] + Na(+) [cytosol]
   Genes: citT [PN96_RS07405] or citT [PN96_RS06240] or yfbS [PN96_RS11980] or yfbS [PN96_RS12470] or citT [PN96_RS14645] or ybhI [PN96_RS20210] Closed in the default model.

24. Symport H(+)::(S)-malate (SYM_15378_15589)
   H(+) [periplasm] + (S)-malate [periplasm] <-> H(+) [cytosol] + (S)-malate [cytosol]
   Genes: yiaO [PN96_RS20275] or yiaM [PN96_RS20270] or yiaO [PN96_RS19570] or dctP [PN96_RS23510] or yiaN [PN96_RS20265] or dctQ [PN96_RS04195] or yiaO [PN96_RS20440] or yiaM [PN96_RS09120] or yiaN [PN96_RS18430] or yiaN [PN96_RS22515] or dctQ [PN96_RS19565] or yiaN [PN96_RS22190] or xxx [PN96_RS11870] or dctQ [PN96_RS20430] or yiaN [PN96_RS23520] or yiaM [PN96_RS23515] or yiaN [PN96_RS19560] or yiaO [PN96_RS22330] or dctQ [PN96_RS22195] or yiaO [PN96_RS18740] or dcuC [PN96_RS20115] or yiaO [PN96_RS09125] or yiaN [PN96_RS09115] or yiaN [PN96_RS04200] or yiaN [PN96_RS20435] or yiaO [PN96_RS22525] or yiaO [PN96_RS04190] or dctP [PN96_RS18900] or yiaN [PN96_RS22320] or yiaN [PN96_RS18890] or yiaN [PN96_RS23235] or yiaN [PN96_RS18845] or dctQ [PN96_RS23230] or yiaN [PN96_RS18750] or dctQ [PN96_RS22520] or yiaM [PN96_RS18745] or yiaO [PN96_RS18855] or yiaM [PN96_RS22325] or yfcC [PN96_RS18635] or dctQ [PN96_RS18850] or yiaN [PN96_RS18700] or dctQ [PN96_RS18895] or yiaO [PN96_RS23225] or yiaO [PN96_RS22200]

25. Antiport (S)-malate::succinate (ANTI_15589_30031)
   (S)-malate [cytosol] + succinate [periplasm] <-> (S)-malate [periplasm] + succinate [cytosol]
   Genes: dcuB [PN96_RS20625] or dcuA [PN96_RS14470]

26. Diffusion (S)-malate (DF_15589)
   (S)-malate [extracellular] <-> (S)-malate [periplasm]

27. Antiport (S)-malate::fumarate (ANTI_15589_29806)
   (S)-malate [cytosol] + fumarate [periplasm] <-> (S)-malate [periplasm] + fumarate [cytosol]
   Genes: dcuB [PN96_RS20625] or dcuA [PN96_RS14470]

28. Antiport (S)-malate::L-aspartate (ANTI_15589_29991)
   (S)-malate [cytosol] + L-aspartate [periplasm] <-> (S)-malate [periplasm] + L-aspartate [cytosol]
   Genes: dcuB [PN96_RS20625] or dcuA [PN96_RS14470]

29. Symport H(+)::L-aspartate (SYM_15378_29991)
   H(+) [periplasm] + L-aspartate [periplasm] <-> H(+) [cytosol] + L-aspartate [cytosol]
   Genes: yiaO [PN96_RS20275] or yiaM [PN96_RS20270] or yiaO [PN96_RS19570] or puuP [PN96_RS22035] or dctP [PN96_RS23510] or yiaN [PN96_RS20265] or dctQ [PN96_RS04195] or yiaO [PN96_RS20440] or yiaM [PN96_RS09120] or yiaN [PN96_RS18430] or yiaN [PN96_RS22515] or dctQ [PN96_RS19565] or yiaN [PN96_RS22190] or xxx [PN96_RS11870] or dctQ [PN96_RS20430] or yiaN [PN96_RS23520] or yiaM [PN96_RS23515] or yiaN [PN96_RS19560] or yiaO [PN96_RS22330] or dctQ [PN96_RS22195] or yiaO [PN96_RS18740] or puuP [PN96_RS21990] or dcuC [PN96_RS20115] or yiaO [PN96_RS09125] or yiaN [PN96_RS09115] or yiaN [PN96_RS04200] or yiaN [PN96_RS20435] or yiaO [PN96_RS22525] or yiaO [PN96_RS04190] or dctP [PN96_RS18900] or yiaN [PN96_RS22320] or gabP [PN96_RS16060] or yiaN [PN96_RS18890] or yiaN [PN96_RS23235] or yiaN [PN96_RS18845] or dctQ [PN96_RS23230] or yiaN [PN96_RS18750] or dctQ [PN96_RS22520] or yiaM [PN96_RS18745] or yiaO [PN96_RS18855] or yiaM [PN96_RS22325] or yfcC [PN96_RS18635] or dctQ [PN96_RS18850] or yiaN [PN96_RS18700] or yjeH [PN96_RS18150] or dctQ [PN96_RS18895] or yiaO [PN96_RS23225] or yiaO [PN96_RS22200]

30. Antiport L-aspartate::succinate (ANTI_29991_30031)
   L-aspartate [cytosol] + succinate [periplasm] <-> L-aspartate [periplasm] + succinate [cytosol]
   Genes: dcuB [PN96_RS20625] or dcuA [PN96_RS14470]

31. Transport L-aspartate ABC (ABC_29991)
   H2O [cytosol] + L-aspartate [periplasm] + ATP [cytosol] -> H(+) [cytosol] + L-aspartate [cytosol] + phosphate [cytosol] + ADP [cytosol]
   Genes: (yhdZ [PN96_RS05575] and yhdW [PN96_RS05590] and yhdY [PN96_RS05580] and yhdX [PN96_RS05585]) or (yhdX [PN96_RS05015] and yhdW [PN96_RS05010] and yhdZ [PN96_RS05025] and yhdY [PN96_RS05020])

32. Symport Na(+)::L-aspartate (SYM_29101_29991)
   Na(+) [periplasm] + L-aspartate [periplasm] <-> Na(+) [cytosol] + L-aspartate [cytosol]
   Genes: citT [PN96_RS07405] or citT [PN96_RS06240] or yfbS [PN96_RS11980] or yfbS [PN96_RS12470] or citT [PN96_RS14645] or ybhI [PN96_RS20210] Closed in the default model.

33. Symport Na(+)::phosphate (SYM_29101_43474)
   Na(+) [periplasm] + phosphate [periplasm] <-> Na(+) [cytosol] + phosphate [cytosol]
   Genes: yfcA [PN96_RS11295] or nptA [PN96_RS11055] Closed in the default model.

34. Antiporter Na/H (NhaA) (ANTI_15378_29101_NhaA)
   2 H(+) [cytosol] + Na(+) [periplasm] <-> 2 H(+) [periplasm] + Na(+) [cytosol]
   Genes: nhaA [PN96_RS07530] Closed in the default model.

35. Symport Na(+)::L-leucine (SYM_29101_57427)
   Na(+) [periplasm] + L-leucine [periplasm] <-> Na(+) [cytosol] + L-leucine [cytosol]
   Genes: brnQ [PN96_RS17125] or brnQ [PN96_RS11145] Closed in the default model.

36. Symport Na(+)::L-isoleucine (SYM_29101_58045)
   Na(+) [periplasm] + L-isoleucine [periplasm] <-> Na(+) [cytosol] + L-isoleucine [cytosol]
   Genes: brnQ [PN96_RS17125] or brnQ [PN96_RS11145] Closed in the default model.

37. Symport Na(+)::L-serine (SYM_29101_33384)
   Na(+) [periplasm] + L-serine [periplasm] <-> Na(+) [cytosol] + L-serine [cytosol]
   Genes: sstT [PN96_RS15855] Closed in the default model.

38. Symport sulfate::Na(+) (SYM_16189_29101)
   sulfate [periplasm] + Na(+) [periplasm] <-> sulfate [cytosol] + Na(+) [cytosol]
   Genes: citT [PN96_RS07405] or citT [PN96_RS06240] or yfbS [PN96_RS11980] or yfbS [PN96_RS12470] or citT [PN96_RS14645] or ybhI [PN96_RS20210] Closed in the default model.

39. Symport H(+)::sulfate (SYM_15378_16189)
   H(+) [periplasm] + sulfate [periplasm] <-> H(+) [cytosol] + sulfate [cytosol]
   Genes: dauA [PN96_RS02440] or dauA [PN96_RS01395] or dauA [PN96_RS03510] or dauA [PN96_RS16160]

40. H+/Na+-translocating ferredoxin:NAD+ oxidoreductase (rnf)
   H(+) [cytosol] + Na(+) [cytosol] + 2 [2Fe-2S](1+) [cytosol] + NAD(+) [cytosol] <-> Na(+) [periplasm] + 2 [2Fe-2S](2+) [cytosol] + NADH [cytosol]
   Genes: (rnfB [PN96_RS19625] and rnfA [PN96_RS19620] and rnfE [PN96_RS19645] and rnfC [PN96_RS19630] and rnfD [PN96_RS19635] and rnfG [PN96_RS19640] and ratB [PN96_RS19650]) or (rsxA [PN96_RS03320] and rsxB [PN96_RS03315] and rsxD [PN96_RS03305] and rsxG [PN96_RS03300] and rsxC [PN96_RS03310] and rsxE [PN96_RS03295])

41. F-type Na+-transporting ATPase (Na_ATPsynthase)
   H(+) [cytosol] + 4 Na(+) [periplasm] + phosphate [cytosol] + ADP [cytosol] -> H2O [cytosol] + 4 Na(+) [cytosol] + ATP [cytosol]
   Genes: (atpE [PN96_RS22635] and atpH [PN96_RS13585] and atpE [PN96_RS22620] and atpD [PN96_RS22640] and atpG [PN96_RS22605] and atpF [PN96_RS22615] and atpA [PN96_RS22610] and xxx [PN96_RS22630] and atpB [PN96_RS22625]) or (atpH [PN96_RS13585] and atpB [PN96_RS13570] and atpA [PN96_RS13590] and atpD [PN96_RS13600] and atpC [PN96_RS13605] and atpF [PN96_RS13580] and atpE [PN96_RS13575] and atpI [PN96_RS13565] and atpG [PN96_RS13595])

42. Antiporter Na/H (NhaC) (ANTI_15378_29101_NhaC)
   H(+) [cytosol] + Na(+) [periplasm] <-> H(+) [periplasm] + Na(+) [cytosol]
   Genes: xxx [PN96_RS03265] or nhaC [PN96_RS03215] or xxx [PN96_RS19835] or nhaD [PN96_RS16655] or xxx [PN96_RS04845] or xxx [PN96_RS05055] or xxx [PN96_RS19810] or xxx [PN96_RS07920] or xxx [PN96_RS10500] or xxx [PN96_RS18650]

43. Symport uracil::Na(+) (SYM_17568_29101)
   uracil [periplasm] + Na(+) [periplasm] <-> uracil [cytosol] + Na(+) [cytosol]
   Genes: nupX [PN96_RS09245] or nupX [PN96_RS01765] or psuT [PN96_RS17150] Closed in the default model.

44. Symport H(+)::uracil (SYM_15378_17568)
   H(+) [periplasm] + uracil [periplasm] <-> H(+) [cytosol] + uracil [cytosol]
   Genes: xxx [PN96_RS10460] or ybbW [PN96_RS06405] or ybbW [PN96_RS22170] or uraA [PN96_RS02475] or xxx [PN96_RS17715] or adeP [PN96_RS10290] or xanP [PN96_RS12755] or xanP [PN96_RS17800]

45. Symport malonate::Na(+) (SYM_15792_29101)
   malonate [periplasm] + Na(+) [periplasm] <-> malonate [cytosol] + Na(+) [cytosol]
   Genes: madL [PN96_RS18975] and madM [PN96_RS18980] Closed in the default model.

46. Symport guanine::Na(+) (SYM_16235_29101)
   guanine [periplasm] + Na(+) [periplasm] <-> guanine [cytosol] + Na(+) [cytosol]
   Genes: nupX [PN96_RS09245] or nupX [PN96_RS01765] or psuT [PN96_RS17150] Closed in the default model.

47. Symport H(+)::guanine (SYM_15378_16235)
   H(+) [periplasm] + guanine [periplasm] <-> H(+) [cytosol] + guanine [cytosol]
   Genes: xxx [PN96_RS10460] or ybbW [PN96_RS06405] or ybbW [PN96_RS22170]

48. Symport Na(+)::L-valine (SYM_29101_57762)
   Na(+) [periplasm] + L-valine [periplasm] <-> Na(+) [cytosol] + L-valine [cytosol]
   Genes: brnQ [PN96_RS17125] or brnQ [PN96_RS11145] Closed in the default model.

49. Na+-transporting NADH:ubiquinone oxidoreductase (nqr)
   a quinone [cytosol] + H(+) [cytosol] + 4 Na(+) [cytosol] + NADH [cytosol] -> a quinol [cytosol] + 4 Na(+) [periplasm] + NAD(+) [cytosol]
   Genes: rsxE [PN96_RS02160] and rsxD [PN96_RS02150] and nqrC [PN96_RS02155] and fre [PN96_RS02170] and rsxA [PN96_RS02165] and nqrA [PN96_RS02145]

50. Cytochrome c oxidase (cyt_bc1)
   a quinol [cytosol] + 2 Fe(3+) [cytosol] -> a quinone [cytosol] + 2 H(+) [periplasm] + 2 Fe(2+) [cytosol]
   Genes: petA [PN96_RS11450] and petB [PN96_RS11445] and petC [PN96_RS11440]

51. Cytochrome c oxidase (cyt_c)
   8 H(+) [cytosol] + O2 [cytosol] + 4 Fe(2+) [cytosol] -> 2 H2O [cytosol] + 4 H(+) [periplasm] + 4 Fe(3+) [cytosol]
   Genes: (cox1 [PN96_RS05815] and ccoP [PN96_RS05830] and ccoS [PN96_RS05845] and ccoO [PN96_RS05820] and ccoQ [PN96_RS05825] and copA [PN96_RS05840]) or (cyoB [PN96_RS22950] and cox11 [PN96_RS22945] and cyoC [PN96_RS22940] and ctaA [PN96_RS22920] and cyoA [PN96_RS22955])

52. Cytochrome oxidase BD-I (cyt_bd)
   4 H(+) [cytosol] + O2 [cytosol] + 2 a quinol [cytosol] -> 2 a quinone [cytosol] + 2 H2O [cytosol] + 4 H(+) [periplasm]
   Genes: cydB [PN96_RS08270] and cydD [PN96_RS07430] and cydX [PN96_RS08265] and cydA [PN96_RS08275] and cydC [PN96_RS07435]

53. Cytochrome oxidase bo3 (cyt_bo)
   4 H(+) [cytosol] + O2 [cytosol] + 2 a quinol [cytosol] -> 2 a quinone [cytosol] + 2 H2O [cytosol] + 4 H(+) [periplasm]
   Genes: cyoC [PN96_RS21715] and cyoB [PN96_RS21720] and cyoA [PN96_RS21725] and cyoD [PN96_RS21710] and cyoE [PN96_RS22915]

54. Symport Na(+)::L-proline (SYM_29101_60039)
   Na(+) [periplasm] + L-proline [periplasm] <-> Na(+) [cytosol] + L-proline [cytosol]
   Genes: atoS [PN96_RS09100] or panF [PN96_RS06615] or putP [PN96_RS16390] or atoS [PN96_RS05985] or phoR [PN96_RS10790] or putP [PN96_RS16050] or evgS [PN96_RS14430] or putP [PN96_RS19735] or atoS [PN96_RS16425] or yidK [PN96_RS21490] or actP [PN96_RS14445] Closed in the default model.

55. Symport H(+)::L-proline (SYM_15378_60039)
   H(+) [periplasm] + L-proline [periplasm] <-> H(+) [cytosol] + L-proline [cytosol]
   Genes: puuP [PN96_RS21990] or puuP [PN96_RS22035] or gabP [PN96_RS16060] or yjeH [PN96_RS18150]

56. Diffusion Na(+) (DF_29101)
   Na(+) [extracellular] <-> Na(+) [periplasm]

57. Symport H(+)::L-valine (SYM_15378_57762)
   H(+) [periplasm] + L-valine [periplasm] <-> H(+) [cytosol] + L-valine [cytosol]
   Genes: puuP [PN96_RS21990] or brnQ [PN96_RS17125] or brnQ [PN96_RS11145] or puuP [PN96_RS22035] or gabP [PN96_RS16060] or yjeH [PN96_RS18150]

58. Antiport H(+)::L-valine (ANTI_15378_57762)
   H(+) [cytosol] + L-valine [periplasm] <-> H(+) [periplasm] + L-valine [cytosol]
   Genes: ygaZ [PN96_RS22975] or ygaZ [PN96_RS20525] Closed in the default model.

59. Symport H(+)::L-serine (SYM_15378_33384)
   H(+) [periplasm] + L-serine [periplasm] <-> H(+) [cytosol] + L-serine [cytosol]
   Genes: puuP [PN96_RS21990] or sdaC [PN96_RS21315] or sdaC [PN96_RS04285] or puuP [PN96_RS22035] or gabP [PN96_RS16060] or yjeH [PN96_RS18150]

60. Symport H(+)::L-isoleucine (SYM_15378_58045)
   H(+) [periplasm] + L-isoleucine [periplasm] <-> H(+) [cytosol] + L-isoleucine [cytosol]
   Genes: puuP [PN96_RS21990] or brnQ [PN96_RS17125] or brnQ [PN96_RS11145] or puuP [PN96_RS22035] or gabP [PN96_RS16060] or yjeH [PN96_RS18150]

61. Antiport H(+)::L-isoleucine (ANTI_15378_58045)
   H(+) [cytosol] + L-isoleucine [periplasm] <-> H(+) [periplasm] + L-isoleucine [cytosol]
   Genes: ygaZ [PN96_RS22975] or ygaZ [PN96_RS20525] Closed in the default model.

62. Antiport H(+)::L-leucine (ANTI_15378_57427)
   H(+) [cytosol] + L-leucine [periplasm] <-> H(+) [periplasm] + L-leucine [cytosol]
   Genes: ygaZ [PN96_RS22975] or ygaZ [PN96_RS20525] Closed in the default model.

63. Symport H(+)::L-leucine (SYM_15378_57427)
   H(+) [periplasm] + L-leucine [periplasm] <-> H(+) [cytosol] + L-leucine [cytosol]
   Genes: puuP [PN96_RS21990] or brnQ [PN96_RS17125] or brnQ [PN96_RS11145] or puuP [PN96_RS22035] or gabP [PN96_RS16060] or yjeH [PN96_RS18150]

64. Antiport L-aspartate::L-alanine (ANTI_29991_57972)
   L-aspartate [cytosol] + L-alanine [periplasm] <-> L-aspartate [periplasm] + L-alanine [cytosol]
   Genes: ybjL [PN96_RS07510]

65. Antiport fumarate::L-aspartate (ANTI_29806_29991)
   fumarate [cytosol] + L-aspartate [periplasm] <-> fumarate [periplasm] + L-aspartate [cytosol]
   Genes: dcuB [PN96_RS20625] or dcuA [PN96_RS14470]

66. Symport H(+)::fumarate (SYM_15378_29806)
   H(+) [periplasm] + fumarate [periplasm] <-> H(+) [cytosol] + fumarate [cytosol]
   Genes: yiaO [PN96_RS20275] or yiaM [PN96_RS20270] or yiaO [PN96_RS19570] or dctP [PN96_RS23510] or yiaN [PN96_RS20265] or dctQ [PN96_RS04195] or yiaO [PN96_RS20440] or yiaM [PN96_RS09120] or yiaN [PN96_RS18430] or yiaN [PN96_RS22515] or dctQ [PN96_RS19565] or yiaN [PN96_RS22190] or xxx [PN96_RS11870] or dctQ [PN96_RS20430] or yiaN [PN96_RS23520] or yiaM [PN96_RS23515] or yiaN [PN96_RS19560] or yiaO [PN96_RS22330] or dctQ [PN96_RS22195] or yiaO [PN96_RS18740] or dcuC [PN96_RS20115] or yiaO [PN96_RS09125] or yiaN [PN96_RS09115] or yiaN [PN96_RS04200] or yiaN [PN96_RS20435] or yiaO [PN96_RS22525] or yiaO [PN96_RS04190] or dctP [PN96_RS18900] or yiaN [PN96_RS22320] or yiaN [PN96_RS18890] or yiaN [PN96_RS23235] or yiaN [PN96_RS18845] or dctQ [PN96_RS23230] or yiaN [PN96_RS18750] or dctQ [PN96_RS22520] or yiaM [PN96_RS18745] or yiaO [PN96_RS18855] or yiaM [PN96_RS22325] or yfcC [PN96_RS18635] or dctQ [PN96_RS18850] or yiaN [PN96_RS18700] or dctQ [PN96_RS18895] or yiaO [PN96_RS23225] or yiaO [PN96_RS22200]

67. Antiport fumarate::succinate (ANTI_29806_30031)
   fumarate [cytosol] + succinate [periplasm] <-> fumarate [periplasm] + succinate [cytosol]
   Genes: dcuB [PN96_RS20625] or dcuA [PN96_RS14470]

68. Diffusion fumarate (DF_29806)
   fumarate [extracellular] <-> fumarate [periplasm]

69. Symport H(+)::succinate (SYM_15378_30031)
   H(+) [periplasm] + succinate [periplasm] <-> H(+) [cytosol] + succinate [cytosol]
   Genes: yiaO [PN96_RS20275] or yiaM [PN96_RS20270] or yiaO [PN96_RS19570] or dctP [PN96_RS23510] or yiaN [PN96_RS20265] or dctQ [PN96_RS04195] or yiaO [PN96_RS20440] or yiaM [PN96_RS09120] or yiaN [PN96_RS18430] or yiaN [PN96_RS22515] or dctQ [PN96_RS19565] or yiaN [PN96_RS22190] or xxx [PN96_RS11870] or dctQ [PN96_RS20430] or yiaN [PN96_RS23520] or yiaM [PN96_RS23515] or yiaN [PN96_RS19560] or yiaO [PN96_RS22330] or dctQ [PN96_RS22195] or yiaO [PN96_RS18740] or dcuC [PN96_RS20115] or yiaO [PN96_RS09125] or yiaN [PN96_RS09115] or yiaN [PN96_RS04200] or yiaN [PN96_RS20435] or yiaO [PN96_RS22525] or yiaO [PN96_RS04190] or dctP [PN96_RS18900] or yiaN [PN96_RS22320] or yiaN [PN96_RS18890] or yiaN [PN96_RS23235] or yiaN [PN96_RS18845] or dctQ [PN96_RS23230] or yiaN [PN96_RS18750] or dctQ [PN96_RS22520] or yiaM [PN96_RS18745] or yiaO [PN96_RS18855] or yiaM [PN96_RS22325] or yfcC [PN96_RS18635] or dctQ [PN96_RS18850] or yiaN [PN96_RS18700] or dctQ [PN96_RS18895] or yiaO [PN96_RS23225] or yiaO [PN96_RS22200]

70. Diffusion L-aspartate (DF_29991)
   L-aspartate [extracellular] <-> L-aspartate [periplasm]

71. Symport H(+)::acetate (SYM_15378_30089)
   H(+) [periplasm] + acetate [periplasm] <-> H(+) [cytosol] + acetate [cytosol]
   Genes: yiaO [PN96_RS20275] or yiaM [PN96_RS20270] or yiaO [PN96_RS19570] or dctP [PN96_RS23510] or yiaN [PN96_RS20265] or dctQ [PN96_RS04195] or yiaO [PN96_RS20440] or yiaM [PN96_RS09120] or yiaN [PN96_RS18430] or yiaN [PN96_RS22515] or dctQ [PN96_RS19565] or yiaN [PN96_RS22190] or xxx [PN96_RS11870] or dctQ [PN96_RS20430] or yiaN [PN96_RS23520] or yiaM [PN96_RS23515] or yiaN [PN96_RS19560] or yiaO [PN96_RS22330] or dctQ [PN96_RS22195] or yiaO [PN96_RS18740] or dcuC [PN96_RS20115] or yiaO [PN96_RS09125] or yiaN [PN96_RS09115] or yiaN [PN96_RS04200] or yiaN [PN96_RS20435] or yiaO [PN96_RS22525] or yiaO [PN96_RS04190] or dctP [PN96_RS18900] or yiaN [PN96_RS22320] or yiaN [PN96_RS18890] or yiaN [PN96_RS23235] or yiaN [PN96_RS18845] or dctQ [PN96_RS23230] or yiaN [PN96_RS18750] or dctQ [PN96_RS22520] or yiaM [PN96_RS18745] or yiaO [PN96_RS18855] or yiaM [PN96_RS22325] or yfcC [PN96_RS18635] or dctQ [PN96_RS18850] or yiaN [PN96_RS18700] or dctQ [PN96_RS18895] or yiaO [PN96_RS23225] or yiaO [PN96_RS22200]

72. Symport H(+)::glycine (SYM_15378_57305)
   H(+) [periplasm] + glycine [periplasm] <-> H(+) [cytosol] + glycine [cytosol]
   Genes: puuP [PN96_RS21990] or puuP [PN96_RS22035] or gabP [PN96_RS16060] or yjeH [PN96_RS18150]

73. Transport L-alanine ABC (ABC_57972)
   H2O [cytosol] + ATP [cytosol] + L-alanine [periplasm] -> H(+) [cytosol] + phosphate [cytosol] + ADP [cytosol] + L-alanine [cytosol]
   Genes: (yhdZ [PN96_RS05575] and yhdW [PN96_RS05590] and yhdY [PN96_RS05580] and yhdX [PN96_RS05585]) or (yhdX [PN96_RS05015] and yhdW [PN96_RS05010] and yhdZ [PN96_RS05025] and yhdY [PN96_RS05020])

74. Diffusion L-serine (DF_33384)
   L-serine [extracellular] <-> L-serine [periplasm]

75. Transport L-serine ABC (ABC_33384)
   H2O [cytosol] + ATP [cytosol] + L-serine [periplasm] -> H(+) [cytosol] + L-serine [cytosol] + phosphate [cytosol] + ADP [cytosol]
   Genes: (yhdZ [PN96_RS05575] and yhdW [PN96_RS05590] and yhdY [PN96_RS05580] and yhdX [PN96_RS05585]) or (yhdX [PN96_RS05015] and yhdW [PN96_RS05010] and yhdZ [PN96_RS05025] and yhdY [PN96_RS05020])

76. Diffusion uridine (DF_16704)
   uridine [extracellular] <-> uridine [periplasm]

77. Permease uridine (PERM_16704)
   uridine [periplasm] <-> uridine [cytosol]

78. Diffusion hydrogencarbonate (DF_17544)
   hydrogencarbonate [extracellular] <-> hydrogencarbonate [periplasm]

79. Permease hydrogencarbonate (PERM_17544)
   hydrogencarbonate [periplasm] <-> hydrogencarbonate [cytosol]

80. Diffusion D-ribose (DF_47013)
   D-ribose [extracellular] <-> D-ribose [periplasm]

81. Transport D-ribose ABC (ABC_47013)
   H2O [cytosol] + ATP [cytosol] + D-ribose [periplasm] -> H(+) [cytosol] + phosphate [cytosol] + ADP [cytosol] + D-ribose [cytosol]
   Genes: (araH [PN96_RS16235] and araF [PN96_RS16245] and araG [PN96_RS16240]) or (rbsC [PN96_RS19960] and rbsB [PN96_RS19965] and rbsA [PN96_RS19955] and rbsD [PN96_RS19950])

82. NADPH:NAD+ oxidoreductase H translocase (pnt)
   H(+) [periplasm] + NADH [cytosol] + NADP(+) [cytosol] -> H(+) [cytosol] + NAD(+) [cytosol] + NADPH [cytosol]
   Genes: pntB [PN96_RS20825] and pntA [PN96_RS20820]

83. Diffusion (R)-allantoin (DF_15677)
   (R)-allantoin [extracellular] <-> (R)-allantoin [periplasm]

84. Symport H(+)::(R)-allantoin (SYM_15378_15677)
   H(+) [periplasm] + (R)-allantoin [periplasm] <-> H(+) [cytosol] + (R)-allantoin [cytosol]
   Genes: xxx [PN96_RS10460] or ybbW [PN96_RS06405] or ybbW [PN96_RS22170]

85. F-type H+-transporting ATPase (H_ATPsynthase)
   4 H(+) [periplasm] + phosphate [cytosol] + ADP [cytosol] -> H2O [cytosol] + 3 H(+) [cytosol] + ATP [cytosol]
   Genes: (atpE [PN96_RS22635] and atpH [PN96_RS13585] and atpE [PN96_RS22620] and atpD [PN96_RS22640] and atpG [PN96_RS22605] and atpF [PN96_RS22615] and atpA [PN96_RS22610] and xxx [PN96_RS22630] and atpB [PN96_RS22625]) or (atpH [PN96_RS13585] and atpB [PN96_RS13570] and atpA [PN96_RS13590] and atpD [PN96_RS13600] and atpC [PN96_RS13605] and atpF [PN96_RS13580] and atpE [PN96_RS13575] and atpI [PN96_RS13565] and atpG [PN96_RS13595])